One subsystem of GCA_013009555.1 (dienerlab/2026_strain_course), a genome-scale metabolic model of an organism or community that the file does not name: 6 reactions and 1 gene.

1. L-Glutamate 5-semialdehyde:NAD+ oxidoreductase, EC 1.2.1.88
   H2O + NAD + L-Glutamate5-semialdehyde -> 2 H+ + NADH + L-Glutamate  (cytosol)
   Genes: CP046176_1_517

2. (S)-1-pyrroline-5-carboxylate:NAD+ oxidoreductase, EC 1.2.1.88
   2 H2O + NAD + 1-Pyrroline-5-carboxylate -> H+ + NADH + L-Glutamate  (cytosol)
   Genes: CP046176_1_517

3. (S)-1-pyrroline-5-carboxylate:NADP+ oxidoreductase, EC 1.2.1.88
   2 H2O + NADP + 1-Pyrroline-5-carboxylate -> H+ + NADPH + L-Glutamate  (cytosol)
   Genes: CP046176_1_517

4. L-1-Pyrroline-3-hydroxy-5-carboxylate:NAD+ oxidoreductase, EC 1.2.1.88
   2 H2O + NAD + 3-Hydroxy-L-1-pyrroline-5-carboxylate <-> H+ + NADH + 4-Hydroxy-L-glutamate  (cytosol)
   Genes: CP046176_1_517

5. L-1-Pyrroline-3-hydroxy-5-carboxylate:NADP+ oxidoreductase, EC 1.2.1.88
   2 H2O + NADP + 3-Hydroxy-L-1-pyrroline-5-carboxylate <-> H+ + NADPH + 4-Hydroxy-L-glutamate  (cytosol)
   Genes: CP046176_1_517

6. L-erythro-4-Hydroxyglutamate:NAD+ oxidoreductase, EC 1.2.1.88
   2 H+ + NADH + 4-Hydroxy-L-glutamate <-> H2O + NAD + L-4-Hydroxyglutamatesemialdehyde  (cytosol)
   Genes: CP046176_1_517

Subsystem: L-proline degradation I